Cardiolipin Biosynthesis CL(a-13:0/19:0/21:0/i-21:0) (SMP0709943)

Organism: Rattus norvegicus
Category: Metabolite Pathway / Metabolic
Propagated by homology from SMP0245360

Description:
Cardiolipin (CL) is an important component of the inner mitochondrial membrane where it constitutes about 20% of the total lipid composition. It is essential for the optimal function of numerous enzymes that are involved in mitochondrial energy metabolism (Wikipedia). Cardiolipin biosynthesis occurs mainly in the mitochondria, but there also exists an alternative synthesis route for CDP-diacylglycerol that takes place in the endoplasmic reticulum. This second route may supplement this pathway. All membrane-localized enzymes are coloured dark green in the image. First, dihydroxyacetone phosphate (or glycerone phosphate) from glycolysis is used by the cytosolic enzyme glycerol-3-phosphate dehydrogenase [NAD(+)] to synthesize sn-glycerol 3-phosphate. Second, the mitochondrial outer membrane enzyme glycerol-3-phosphate acyltransferase esterifies an acyl-group to the sn-1 position of sn-glycerol 3-phosphate to form 1-acyl-sn-glycerol 3-phosphate (lysophosphatidic acid or LPA). Third, the enzyme 1-acyl-sn-glycerol-3-phosphate acyltransferase converts LPA into phosphatidic acid (PA or 1,2-diacyl-sn-glycerol 3-phosphate) by esterifying an acyl-group to the sn-2 position of the glycerol backbone. PA is then transferred to the inner mitochondrial membrane to continue cardiolipin synthesis. Fourth, magnesium-dependent phosphatidate cytidylyltransferase catalyzes the conversion of PA into CDP-diacylglycerol. Fifth, CDP-diacylglycerol--glycerol-3-phosphate 3-phosphatidyltransferase synthesizes phosphatidylglycerophosphate (PGP). Sixth, phosphatidylglycerophosphatase and protein-tyrosine phosphatase dephosphorylates PGP to form phosphatidylglycerol (PG). Last, cardiolipin synthase catalyzes the synthesis of cardiolipin by transferring a phosphatidyl group from a second CDP-diacylglycerol to PG. It requires a divalent metal cation cofactor.

References:
PMID 15057822, PMID 22673903, PMID 15489334, PMID 15632090